Pathway: Taurine and hypotaurine metabolism - Xanthomonas hortorum
KEGG pathway xhr00430
Organism: Xanthomonas hortorum (Prokaryotes > Bacteria > other Gammaproteobacteria > Xanthomonas)
Projected from a reference pathway through KEGG orthologs, so not all of it need apply to this organism.
Class: Metabolism > Metabolism of other amino acids

[Reactions]
L-Glutamate => 2-Oxoglutarate. L-Glutamate + NAD+ + H2O <=> 2-Oxoglutarate + Ammonia + NADH + H+ (R00243, EC 1.4.1.2). Catalysed by glutamate dehydrogenase: XJ27_06280.
Taurine => 5-L-Glutamyl-taurine. (5-L-Glutamyl)-peptide + Taurine <=> Peptide + 5-L-Glutamyl-taurine (R01687, EC 2.3.2.2). Catalysed by gamma-glutamyltranspeptidase / glutathione hydrolase: XJ27_06455, XJ27_20135.
